# RNA degradation - Gordonia sp. SMJS1
KEGG pathway gos03018
Organism: Gordonia sp. SMJS1 (Prokaryotes > Bacteria > Actinomycetota > Gordonia)
Derived from the reference map by orthology, which does not show that the pathway is active here.
Only part of this genome's gene assignments is listed here.
Class: Genetic Information Processing > Folding, sorting and degradation

The correct processing, quality control and turnover of cellular RNA molecules are critical to many aspects in the expression of genetic information. In eukaryotes, two major pathways of mRNA decay exist and both pathways are initiated by poly(A) shortening of the mRNA. In the 5' to 3' pathway, this is followed by decapping which then permits the 5' to 3' exonucleolytic degradation of transcripts. In the 3' to 5' pathway, the exosome, a large multisubunit complex, plays a key role. The exosome exists in archaeal cells, too. In bacteria, endoribonuclease E, a key enzyme involved in RNA decay and processing, organizes a protein complex called degradosome. RNase E or R interacts with the phosphate-dependent exoribonuclease polynucleotide phosphorylase, DEAD-box helicases, and additional factors in the RNA-degrading complex.

[Genes]
- rho (QAD21_09185): transcription termination factor Rho [K03628]
- groL (QAD21_03225): chaperonin GroEL [K04077; EC 5.6.1.7]
- groL (QAD21_08115): chaperonin GroEL [K04077; EC 5.6.1.7]
- QAD21_09915: translation initiation factor IF-2 N-terminal domain-containing protein [K08300; EC 3.1.26.12]
- ppk2 (QAD21_03300): polyphosphate kinase [K22468; EC 2.7.4.34]
- ppk2 (QAD21_13890): polyphosphate kinase [K22468; EC 2.7.4.34]
